Path2Models BMID000000142203: Methane metabolism
Organism: Bacillus thuringiensis HD-771
24 reactions and 45 genes.
The model assigns no subsystems; reactions are grouped by the KEGG pathway of their KEGG reaction, so a group may be only a fragment of its pathway. Arrows are two-way because the pipeline did not curate directions.

reaction | equation | compartment | EC | gene rule | PMID
D-fructose-1,6-bisphosphate D-glyceraldehyde-3-phosphate-lyase (glycerone-phosphate-forming) | D-fructofuranose 1,6-bisphosphate(4-) <=> D-glyceraldehyde 3-phosphate + glycerone phosphate | intracellular | 4.1.2.13 | BTG_21705 | -
ATP:glycerone phosphotransferase | H(+) + ADP + glycerone phosphate <=> ATP + glycerone | intracellular | 2.7.1.29 | BTG_16090 or BTG_16100 | -
ATP:D-fructose-6-phosphate 1-phosphotransferase | H(+) + D-fructofuranose 1,6-bisphosphate(4-) + ADP <=> ATP + beta-D-fructofuranose 6-phosphate(2-) | intracellular | 2.7.1.11 | BTG_25865 or BTG_21720 or BTG_24030 | -
D-Fructose-1,6-bisphosphate 1-phosphohydrolase | H2O + D-fructofuranose 1,6-bisphosphate(4-) <=> beta-D-fructofuranose 6-phosphate(2-) + phosphate | intracellular | 3.1.3.11 | BTG_21720 or BTG_24030 or BTG_25865 | -
3-Phosphoserine:2-oxoglutarate aminotransferase | 2-oxoglutarate + O-phospho-L-serine <=> 3-phospho-hydroxypyruvate + L-glutamate | intracellular | 2.6.1.52 | BTG_03185 | -
3-Phospho-D-glycerate:NAD+ 2-oxidoreductase | H(+) + NADH(2-) + 3-phospho-hydroxypyruvate <=> 3-phospho-D-glycerate + NAD(+) | intracellular | 1.1.1.95 | BTG_03190 | -
2-Phospho-D-glycerate 2,3-phosphomutase | 3-phospho-D-glycerate <=> 2-phospho-D-glycerate | intracellular | 5.4.2.1, 5.4.2.4 | BTG_00655 or BTG_02190 or BTG_07815 or BTG_09625 or BTG_09790 or BTG_12255 or BTG_23055 or BTG_23990 | -
2-phospho-D-glycerate hydro-lyase (phosphoenolpyruvate-forming) | H2O + phosphoenolpyruvate <=> 2-phospho-D-glycerate | intracellular | 4.2.1.11 | BTG_23060 | -
(S)-malate:NAD+ oxidoreductase | H(+) + NADH(2-) + oxaloacetate <=> NAD(+) + (S)-malate | intracellular | 1.1.1.299, 1.1.1.37, 1.1.1.38 | BTG_25900 | -
Formate:NAD+ oxidoreductase | formate + NAD(+) <=> NADH(2-) + CO(2) | intracellular | 1.2.1.2 | BTG_01515 or BTG_18205 | -
pyruvate:ferredoxin 2-oxidoreductase (CoA-acetylating) | H(+) + CO(2) + reduced ferredoxin + acetyl-CoA(4-) <=> CoA + oxidized ferredoxin + pyruvate | intracellular | 1.2.7.-, 1.2.7.1 | BTG_05495 or BTG_05500 or BTG_05505 or BTG_05825 or BTG_18625 or BTG_28585 or BTG_29565 or BTG_29570 or BTG_29575 or BTG_29580 | -
ATP:pyruvate,water phosphotransferase | H2O + pyruvate + ATP <=> 2 H(+) + AMP + phosphoenolpyruvate + phosphate | intracellular | 2.7.9.2 | BTG_03845 or BTG_02855 or BTG_25870 | -
phosphate:oxaloacetate carboxy-lyase (adding phosphate;phosphoenolpyruvate-forming) | H(+) + oxaloacetate + phosphate <=> CO(2) + H2O + phosphoenolpyruvate | intracellular | 4.1.1.31 | BTG_25040 | -
formate:NADP+ oxidoreductase | formate + NADP(+) <=> CO(2) + NADPH | intracellular | 1.2.1.2, 1.2.1.43 | BTG_01515 or BTG_18205 | -
S-(hydroxymethyl)glutathione dehydrogenase | H(+) + NADH(2-) + S-formylglutathionate(1-) <=> S-(hydroxymethyl)glutathione(1-) + NAD(+) | intracellular | 1.-.-.-, 1.1.1.284 | BTG_03760 | -
methanol:NAD+ oxidoreductase | H(+) + NADH(2-) + formaldehyde <=> methanol + NAD(+) | intracellular | 1.1.1.244 | BTG_04300 or BTG_14975 or BTG_17000 | -
Methanol:oxygen oxidereductase | hydrogen peroxide + formaldehyde <=> methanol + dioxygen | intracellular | 1.1.3.13 | BTG_04300 or BTG_14975 or BTG_17000 | -
methanol:ferricytochrome-c oxidoreductase | 2 H(+) + 2 ferrocytochrome c + formaldehyde <=> methanol + 2 ferricytochrome c | intracellular | 1.1.2.7 | BTG_04300 or BTG_14975 or BTG_17000 | -
acetyl-CoA:phosphate acetyltransferase | CoA + acetyl phosphate(2-) <=> acetyl-CoA(4-) + phosphate | intracellular | 2.3.1.8 | BTG_21450 | -
Acetate:CoA ligase (AMP-forming) | diphosphate(3-) + AMP + acetyl-CoA(4-) <=> CoA + acetate + ATP | intracellular | 6.2.1.1 | BTG_06990 or BTG_25550 or BTG_25635 | -
ATP:acetate phosphotransferase | acetyl phosphate(2-) + ADP <=> acetate + ATP | intracellular | 2.7.2.1, 2.7.2.15 | BTG_25675 | -
5,10-Methylenetetrahydrofolate:glycine hydroxymethyltransferase | (6R)-5,10-methylenetetrahydrofolate + H2O + glycine <=> L-serine + (6S)-5,6,7,8-tetrahydrofolate | intracellular | 2.1.2.1 | BTG_21815 or BTG_28260 | -
5,10-methylenetetrahydromethanopterin:glycine hydroxymethyltransferase | H2O + glycine + 5,10-methylenetetrahydromethanopterin(3-) <=> L-serine + 5,6,7,8-tetrahydromethanopterin(3-) | intracellular | 2.1.2.-, 2.1.2.1 | BTG_21815 | -
L-Serine:glyoxylate aminotransferase | L-serine + glyoxylate <=> glycine + 3-hydroxypyruvate | intracellular | 2.6.1.45 | BTG_21815 | -